irrev_iPiccel954_patched_WT_Air (pnnl/p_celeri_GEM): Selenoamino acid metabolism
Organism: an organism or community that the file does not name
14 reactions and 16 genes.

1. O-Acetylhomoserine succinate-lyase (adding cysteine), chloroplast, EC 2.5.1.48
   O-Acetyl-L-homoserine + Selenocysteine -> Acetate + Selenocystathionine  (chloroplast)
   Genes: GENE4067613 or GENE4075520 or GENE4065946

2. Selenocystathionine L-homocysteine-lyase (deaminating), chloroplast, EC 4.4.1.8
   H2O + Selenocystathionine -> Ammonium + Pyruvate + Selenohomocysteine  (chloroplast)
   Genes: GENE4065946 or GENE4067613 or GENE4075520

3. O-Phosphorylhomoserine succinate-lyase (adding cysteine), chloroplast, EC 2.5.1
   O-Phospho-L-homoserine + Selenocysteine -> Phosphate + Selenocystathionine  (chloroplast)
   Genes: GENE4067613 or GENE4075520 or GENE4065946

4. Selenite:ferredoxin oxidoreductase, mitochondria, EC 1.8.7.1
   6 Reduced ferredoxin + 6 H+ + Selenite -> 6 Oxidized ferredoxin + 3 H2O + Selenide  (mitochondrion)
   Genes: GENE4065502 and GENE4064753

5. selenide, water dikinase, EC 2.7.9.3
   ATP + H2O + Selenide -> AMP + Phosphate + Selenophosphate  (mitochondrion)
   Genes: GENE4062773

6. Selenocysteine_synthase, EC 2.9.1.1
   Selenophosphate + L-Seryl-tRNA(Sec) -> Phosphate + L-Selenocysteinyl-tRNA(Sec)  (mitochondrion)

7. O-Succinyl-L-homoserine succinate-lyase (adding cysteine), chloroplast, EC 2.5.1.48
   Selenocysteine + O-Succinyl-L-homoserine -> Selenocystathionine + Succinate  (chloroplast)
   Genes: GENE4067613 or GENE4075520 or GENE4065946

8. selenocysteine---tRNA_ligase, EC 6.1.1.11
   ATP + L-Serine + tRNA(Sec) -> AMP + Diphosphate + L-Seryl-tRNA(Sec)  (mitochondrion)
   Genes: GENE4066932 or GENE4068962 or GENE4068962 or GENE4066932 or GENE4066932 or GENE4068962

9. O-Acetylhomoserine succinate-lyase (adding cysteine), cytosol, EC 2.5.1.48
   O-Acetyl-L-homoserine + Selenocysteine -> Acetate + Selenocystathionine  (cytosol)
   Genes: GENE4067613 or GENE4075520 or GENE4065946

10. Selenocystathionine L-homocysteine-lyase (deaminating), cytosol, EC 4.4.1.8
   H2O + Selenocystathionine -> Ammonium + Pyruvate + Selenohomocysteine  (cytosol)
   Genes: GENE4065946 or GENE4067613 or GENE4075520

11. O3-Acetyl-L-serine acetate-lyase (adding hydrogen sulfide), cytosol, EC 2.5.1.47
   O-Acetyl-L-serine + Selenide -> Acetate + Selenocysteine  (cytosol)
   Genes: GENE4067809 or GENE4064002 or GENE4063466 or GENE4063676 or GENE4063466 or GENE4064002 or GENE4063676 or GENE4068033 or GENE4067809 or GENE4063676 or GENE4063466 or GENE4064002 or GENE4068033 or GENE4067809 or GENE4063466 or GENE4063676 or GENE4064002 or GENE4068033 or GENE4067809

12. O-Phosphorylhomoserine succinate-lyase (adding cysteine), cytosol, EC 2.5.1
   O-Phospho-L-homoserine + Selenocysteine -> Phosphate + Selenocystathionine  (cytosol)
   Genes: GENE4067613 or GENE4075520 or GENE4065946

13. Selenocysteine_reductase
   Pyridoxine phosphate + Selenocysteine -> L-Alanine + Pyridoxal phosphate + Selenide  (cytosol)
   Genes: GENE4063551 or GENE4063733 or GENE4068428

14. O-Succinyl-L-homoserine succinate-lyase (adding cysteine), cytosol, EC 2.5.1.48
   Selenocysteine + O-Succinyl-L-homoserine -> Selenocystathionine + Succinate  (cytosol)
   Genes: GENE4067613 or GENE4075520 or GENE4065946

Genes: GENE4067613, GENE4075520, GENE4065946, GENE4067809, GENE4064002, GENE4063466, GENE4063676, GENE4068033, GENE4063551, GENE4063733, GENE4068428, GENE4065502, GENE4064753, GENE4066932, GENE4068962, GENE4062773